One subsystem of KBase model GCF_001314325.1, a genome-scale metabolic model of Sphingopyxis macrogoltabida: 3 reactions and 3 genes.
The model file names no subsystems; reactions are grouped by the subsystem or pathway that their identifiers have in BiGG, VMH, KEGG or MetaCyc, so a group may be only a fragment of its pathway.

- APS + trdrd => AMP + H+ + Sulfite + trdox in the cytosol. AMP,sulfite:thioredoxin-disulfide oxidoreductase(adenosine-5'-phosphosulfate-forming) (EC 1.8.4.10), encoded by LH19_RS06585 and LH19_RS27365.
- 3 H2O + 3 NADP + H2S <=> 3 NADPH + 3 H+ + Sulfite in the cytosol. hydrogen-sulfide:NADP+ oxidoreductase (EC 1.8.1.2, 1.8.2.2), encoded by LH19_RS06595.
- 3-phosphoadenylylsulfate + trdrd => Adenosine 3-5-bisphosphate + H+ + Sulfite + trdox in the cytosol. adenosine 3',5'-bisphosphate,sulfite:oxidized-thioredoxin oxidoreductase (3'-phosphoadenosine-5'-phosphosulfate -forming) (EC 1.8.4.8), encoded by LH19_RS06585 and LH19_RS27365.

Genes: LH19_RS06585, LH19_RS27365, LH19_RS06595

Subsystem: Sulfur metabolism